Path2Models BMID000000142597: Retinol metabolism
Organism: Escherichia coli O104:H4 (strain 2009EL-2071)
2 reactions and 2 genes.
The model assigns no subsystems; reactions are grouped by the KEGG pathway of their KEGG reaction, so a group may be only a fragment of its pathway. Arrows are two-way because the pipeline did not curate directions.

1. retinol:NAD+ oxidoreductase (MNXR4592_i), EC 1.1.1.1, 1.1.1.105
   H(+) + NADH(2-) + retinal <-> all-trans-retinol + NAD(+)  (intracellular)
   Genes: O3O_05600 or O3O_12525

2. retinol: NADP+ oxidoreductase (MNXR4593_i), EC 1.1.1.-, 1.1.1.105, 1.1.1.300
   H(+) + retinal + NADPH <-> all-trans-retinol + NADP(+)  (intracellular)
   Genes: O3O_05600 or O3O_12525